A KEGG organism pathway
Organism: Bacillus anthracis Sterne (Prokaryotes > Bacteria > Bacilli > Bacillus)
Projected from a reference pathway through KEGG orthologs, so not all of it need apply to this organism.

Reactions:
* L-Tyrosine <=> 3-(4-Hydroxyphenyl)pyruvate. L-Tyrosine + 2-Oxoglutarate <=> 3-(4-Hydroxyphenyl)pyruvate + L-Glutamate (R00734, EC 2.6.1.1, 2.6.1.9). Catalysed by aspartate aminotransferase: BAS1454; histidinol-phosphate aminotransferase: BAS2746, BAS1428.
* Prephenate => 3-(4-Hydroxyphenyl)pyruvate. Prephenate + NAD+ <=> 3-(4-Hydroxyphenyl)pyruvate + CO2 + NADH + H+ (R01728, EC 1.3.1.12). Catalysed by prephenate dehydrogenase: BAS2745.

Compounds on the reference map, across all species:
L-Tyrosine; L-Proline; Prephenate; 3-(4-Hydroxyphenyl)pyruvate; Coumermycin A1; Novobiocin; Clorobiocin; 3-Dimethylallyl-4-hydroxyphenylpyruvate; 3-Dimethylallyl-4-hydroxymandelic acid; 3-Dimethylallyl-4-hydroxybenzoate; 3-Dimethylallyl-4-hydroxybenzaldehyde; 3-Dimethylallyl-beta-hydroxy-L-tyrosyl-[pcp]; L-Tyrosyl-[pcp]; beta-Hydroxy-L-tyrosyl-[pcp]; beta-Keto-L-tyrosyl-[pcp]; 2-Hydroxy-beta-keto-L-tyrosyl-[pcp]; 3-Amino-4,7-dihydroxycoumarin; 3-Amino-4,7-dihydroxy-8-chlorocoumarin; L-Prolyl-[pcp]; Chlorobiocic acid; Novclobiocin 105; Novclobiocin 104; Novobiocic acid; Demethyldecarbamoylnovobiocin; Decarbamoylnovobiocin; 3-Methylpyrrole-2,4-dicarboxylic acid; Coumermic acid; Coumermycin D; dTDP-5-dimethyl-L-lyxose; Pyrrole-2-carbonyl-[pcp]; 8-Demethylnovobiocic acid; 5-[[(4,7-Dihydroxy-2-oxo-2H-1-benzopyran-3-yl)amino]carbonyl]-4-methyl-1H-pyrrole-3-carboxylate

Name of this pathway: Novobiocin biosynthesis - Bacillus anthracis Sterne
KEGG pathway bat00401
Class: Metabolism > Biosynthesis of other secondary metabolites

Related pathways:
* Arginine and proline metabolism; Phenylalanine, tyrosine and tryptophan biosynthesis; Polyketide sugar unit biosynthesis
